AGORA2 Campylobacter jejuni subsp jejuni xy259, a genome-scale metabolic model of Campylobacter jejuni subsp jejuni xy259: subsystems with one or two reactions

- 2-Hydroxymuconate ⇌ 4-Oxalocrotonate in the cytosol. 4-oxalocrotonate tautomerase (EC 5.3.2.6), encoded by CJMHH1_RS06425.
- 2-Carboxy-2,5-dihydro-5-oxofuran-2-acetate + H+ → 5-Oxo-4,5-dihydrofuran-2-acetate + CO2 in the cytosol. 4-carboxymuconolactone decarboxylase (EC 4.1.1.44), encoded by WP_002854779.1.
Subsystem: Benzoate degradation

- (Hydroxymethylphenyl)succinyl-CoA + NAD+ ⇌ Benzoylsuccinyl-CoA + H+ + NADH in the cytosol. (3S)-3-Hydroxyacyl-CoA:NAD+ oxidoreductase, encoded by WP_002788892.1.
- 4-Methylmuconolactone ⇌ 3-Methylmuconolactone in the cytosol. 4-Carboxymethyl-4-methylbut-2-en-1,4-olide methylmutase, encoded by WP_002852194.1.
Subsystem: Toluene degradation

- 4-hydroxybenzoate + H+ ⇌ CO2 + Phenol in the cytosol. 4 hydroxybenzoate carboxy lyase phenol forming, encoded by CJMHH1_RS03605 or WP_002852690.1.
- Benzamide + H2O → benzoate + Ammonium in the cytosol. Acylamide aminohydrolase (EC 3.5.1.4), encoded by CJMHH1_RS00980.
Subsystem: Aminobenzoate degradation

- Apigenin 7-O-beta-D-glucoside + UDP-apiose ⇌ Apigenin 7-O-[beta-D-apiosyl-(1->2)-beta-D-glucoside] + H+ + UDP in the cytosol. UDP-apiose:apigenin 7-O-beta-D-glucoside 2-O-beta-D-apiofuranosyltransferase, encoded by CJMHH1_RS05525.
Subsystem: Plant polysaccharide degradation

- Acetyl-CoA + cortisol ⇌ CoA + Hydrocortisone acetate in the cytosol. Acetyl-CoA:cortisol O-acetyltransferase, encoded by WP_002852612.1.
- 25(S)-trihydroxycoprostanoyl-CoA + NAD+ ⇌ 3a,7a-Dihydroxy-5b-24-oxocholestanoyl-CoA + H+ + NADH in the cytosol. 3alpha,7alpha,24-trihydroxy-5beta-cholestanoyl-CoA oxidoreductase (NAD), encoded by WP_002788892.1.
Subsystem: Steroid metabolism

- Adenine + 5-Phospho-alpha-D-ribose 1-diphosphate → AMP + Diphosphate in the cytosol. Adenine Phosphoribosyltransferase (EC 2.4.2.7, 2.4.2.8), encoded by WP_002853297.1 or CJMHH1_RS01100.
- 5-Phospho-alpha-D-ribose 1-diphosphate + uracil → Diphosphate + UMP in the cytosol. uracil phosphoribosyltransferase (EC 2.4.2.9), encoded by (CJMHH1_RS02580 or WP_002858427.1) and unknown gene.
Subsystem: Nucleotide salvage pathway

- Benzamide [extracellular space] ⇌ Benzamide [periplasm]. Benzamide diffusion extracellular to periplasm, no gene assigned.
Subsystem: Transport, extracellular

- (3S)-Citryl-CoA ⇌ Acetyl-CoA + H+ + Oxaloacetate in the cytosol. (3S)-citryl-CoA oxaloacetate-lyase (acetyl-CoA-forming), encoded by WP_002859067.1 or CJMHH1_RS03530.
Subsystem: C5-branched dibasic acid metabolism

- (R)-5-Diphosphomevalonate + ATP → ADP + CO2 + Isopentenyl diphosphate + phosphate in the cytosol. Diphosphomevalonate Decarboxylase, Cytosol, encoded by WP_002853233.1.
- Farnesyl diphosphate ⇌ alpha-Farnesene + Diphosphate in the cytosol. (2E,6E)-farnesyl-diphosphate diphosphate-lyase(alpha-farnesene-forming), encoded by WP_002851463.1 or CJMHH1_RS00460.
Subsystem: Squalene and cholesterol synthesis

- L-Glutamyl-tRNA(Glu) + H+ + NADPH → L-Glutamate 1-semialdehyde + NADP+ + tRNA (Glu) in the cytosol. glutamyl-tRNA reductase (EC 1.2.1.70), encoded by CJMHH1_RS01900 or WP_002878972.1.
- ATP + L-glutamate + tRNA (Glu) → AMP + L-Glutamyl-tRNA(Glu) + Diphosphate in the cytosol. Glutamyl-tRNA synthetase (EC 6.1.1.17), encoded by CJMHH1_RS02570.
Subsystem: tRNA Charging

- L-cysteate(1-) + H+ → CO2 + Taurine in the cytosol. 3-Sulfoalanine Carboxy-Lyase (EC 4.1.1.15, 4.1.1.29), encoded by WP_010891885.1 or CJMHH1_RS07325.
Subsystem: Taurine and hypotaurine metabolism

- Protein serine ⇌ [Protein]-D-serine in the cytosol. [Protein]-L-serine epimerase, encoded by CJMHH1_RS00370 or WP_002851499.1.
- ATP + Protein histidine → ADP + H+ + Protein N-pros-phosphohistidine in the cytosol. ATP:protein-L-histidine N(pi)-phosphotransferase, encoded by WP_010891878.1 or CJMHH1_RS06345.
Subsystem: Histone phosphorylation

- Methylitaconate ⇌ 2,3-Dimethylmaleate in the cytosol. Methylitaconate delta2-delta3-isomerase, encoded by WP_002852587.1.
Subsystem: Nicotine degradation

- cis-2-Methyl-5-isopropylhexa-2,5-dienal + H2O + NAD+ ⇌ cis-2-Methyl-5-isopropylhexa-2,5-dienoic acid + 2 H+ + NADH in the cytosol. cis-2-Methyl-5-isopropylhexa-2,5-dienal dehydrogenase, encoded by CJMHH1_RS05595 or WP_002852931.1.
- H2O + NAD+ + trans-2-Methyl-5-isopropylhexa-2,5-dienal ⇌ 2 H+ + NADH + trans-2-Methyl-5-isopropylhexa-2,5-dienoic acid in the cytosol. trans-2-Methyl-5-isopropylhexa-2,5-dienal dehydrogenase, encoded by WP_002852931.1 or CJMHH1_RS05595.
Subsystem: Limonene and pinene degradation

- 2-Methylnaphthalene + Fumarate → Naphthyl-2-methyl-succinic acid in the cytosol. Spore photoproduct lyase (EC 4.1.99.-), encoded by WP_002852104.1.
Subsystem: Naphthalene degradation

- (Z)-Phenylacetaldehyde oxime ⇌ Benzyl cyanide + H2O in the cytosol. (Z)-phenylacetaldehyde-oxime hydro-lyase, encoded by WP_002852617.1 or CJMHH1_RS01205.
Subsystem: Cyanoamino acid metabolism

- H2O + Diphosphate → H+ + 2 phosphate in the cytosol. Inorganic Diphosphatase (EC 3.6.1.1), encoded by WP_002858521.1 or CJMHH1_RS01545.
Subsystem: Oxidative phosphorylation

- H2O + Sedoheptulose 1,7-bisphosphate → phosphate + Sedoheptulose 7-phosphate in the cytosol. Sedoheptulose 1,7-bisphosphate 1-phosphohydrolase, encoded by CJMHH1_RS00655.
Subsystem: Carbon fixation in photosynthetic organisms

- 2 Sucrose ⇌ 1F-beta-D-Fructosylsucrose + D-glucose in the cytosol. Sucrose:sucrose 1F-beta-D-fructosyltransferase, encoded by WP_002864197.1 or WP_002852389.1 or CJMHH1_RS03300.
Subsystem: Starch and sucrose metabolism

- S-Adenosyl-L-methionine + Phospholipid olefinic fatty acid ⇌ S-Adenosyl-L-homocysteine + H+ + Phospholipid methylene fatty acid in the cytosol. S-Adenosyl-L-methionine:unsaturated-phospholipid methyltransferase, encoded by CJMHH1_RS06690.
Subsystem: Isoquinoline alkaloid biosynthesis

- ATP + H+ + selenate → Adenylylselenate + Diphosphate in the cytosol. Selenate Adenylyltransferase (EC 2.7.7.4), encoded by WP_002881429.1.
- ATP + H2O + Selenide → AMP + phosphate + Selenophosphate in the cytosol. Selenophosphate Synthase (EC 2.7.9.3), encoded by CJMHH1_RS09085.
Subsystem: Selenoamino acid metabolism

- ATP + Ammonium + Xanthosine 5-phosphate → AMP + GMP + 2 H+ + Diphosphate in the cytosol. Xanthosine-5-Phosphate:Ammonia Ligase (AMP-Forming) (EC 6.3.4.1), no gene assigned.
- NAD+ + 5beta-cholestane-3alpha,7alpha,26-triol ⇌ H+ + NADH + 3alpha,7alpha-dihydroxy-5beta-cholestan-26-al in the cytosol. Alcohol Dehydrogenase Bile Acid Biosynthesis, encoded by CJMHH1_RS09300 or WP_002864264.1.
Subsystem: Bile acid synthesis